Aminobenzoate degradation in Helicobacter pylori 83
Subsystem of 585538.3 (emmamglass/PATHGENN), a genome-scale metabolic model of Helicobacter pylori 83. It holds 4 reactions and 5 genes.
The model file names no subsystems; reactions are grouped by the subsystem or pathway that their identifiers have in BiGG, VMH, KEGG or MetaCyc, so a group may be only a fragment of its pathway.
The model names genes by KEGG entries, such as kol:Kole_0583. These are probably homologs, not this organism's own genes.

1. Benzoyl phosphate phosphohydrolase, EC 3.6.1.7
   Benzoyl phosphate + H2O -> Benzoate + Phosphate + H+  (cytosol)
   Genes: kol:Kole_0583

2. 4-Hydroxybenzoate Carboxy-Lyase (Phenol-Forming), EC 4.1.1.61
   4-Hydroxybenzoate + H+ -> Phenol + CO2  (cytosol)
   Genes: hpt:HPSAT_07100

3. Acylamide aminohydrolase, EC 3.5.1.4
   Benzamide + H2O -> NH3 + Benzoate  (cytosol)
   Genes: hef:HPF16_0302 or vei:Veis_0353

4. vanillin:NAD oxidoreductase, EC 1.2.1.67
   Vanillin + H2O + NAD <-> Vanillate + NADH + 2 H+  (cytosol)
   Genes: phr:C6569_00880